SRR9219895.asm1 (Gibbons-Lab/2021_microbiome_course_data): Transport (part 2 of 2)
Organism: an organism or community that the file does not name
210 reactions and 200 genes.
The model file names no subsystems; reactions are grouped by the subsystem or pathway that their identifiers have in BiGG, VMH, KEGG or MetaCyc, so a group may be only a fragment of its pathway.

108. L-histidine transport via ABC system, EC 3.6.3.21
   ATP [cytosol] + H2O [cytosol] + L-Histidine [extracellular space] → ADP [cytosol] + H+ [cytosol] + L-Histidine [cytosol] + Phosphate [cytosol]
   Genes: k141_118_34 or k141_118_35 or k141_171_102 or k141_188_23 or k141_188_24 or k141_69_26 or k141_86_19

109. Hydroxymethl pyrimidine phosphate ABC transport
   4-Amino-5-hydroxymethyl-2-methylpyrimidine [extracellular space] + ATP [cytosol] + H2O [cytosol] → 4-Amino-5-hydroxymethyl-2-methylpyrimidine [cytosol] + ADP [cytosol] + H+ [cytosol] + Phosphate [cytosol]
   Genes: k141_43_8 or (k141_43_8 and k141_43_9)

110. Hydroquinone transport inout via proton symport
   H+ [extracellular space] + Hydroquinone [extracellular space] ⇌ H+ [cytosol] + Hydroquinone [cytosol]

111. Indoleacetaldehyde transport  extracellular
   Indole 3 acetaldehyde [cytosol] ⇌ Indole 3 acetaldehyde [extracellular space]

112. L-isoleucine transport via ABC system
   ATP [cytosol] + H2O [cytosol] + L-Isoleucine [extracellular space] → ADP [cytosol] + H+ [cytosol] + L-Isoleucine [cytosol] + Phosphate [cytosol]
   Genes: k141_118_34 or k141_118_35 or k141_171_102 or k141_188_23 or k141_188_24 or (k141_119_4 and k141_119_5 and k141_119_6 and k141_119_7)

113. L isoleucine reversible transport via proton symport
   H+ [extracellular space] + L-Isoleucine [extracellular space] → H+ [cytosol] + L-Isoleucine [cytosol]
   Genes: k141_69_17

114. Myo-Inositol transport (transport mechanism unknown - evidence from biolog data)
   Myo-Inositol [extracellular space] ⇌ Myo-Inositol [cytosol]

115. Inositol transport in via ABC transport
   ATP [cytosol] + H2O [cytosol] + Myo-Inositol [extracellular space] → ADP [cytosol] + H+ [cytosol] + Myo-Inositol [cytosol] + Phosphate [cytosol]
   Genes: k141_102_43 and k141_131_1

116. Inosine transport in via proton symport
   H+ [extracellular space] + Inosine [extracellular space] → H+ [cytosol] + Inosine [cytosol]
   Genes: k141_102_32

117. Potassium ABC transporter, EC 3.6.3.10, 3.6.3.12
   ATP [cytosol] + H2O [cytosol] + Potassium [extracellular space] → ADP [cytosol] + H+ [cytosol] + Potassium [cytosol] + Phosphate [cytosol]
   Genes: k141_33_102

118. Potassium transport via uniport (facilitated diffusion)
   Potassium [extracellular space] ⇌ Potassium [cytosol]
   Genes: k141_26_49 or k141_39_6

119. Lactose transport via ABC system (import)
   ATP [cytosol] + H2O [cytosol] + Lactose [extracellular space] → ADP [cytosol] + H+ [cytosol] + Lactose [cytosol] + Phosphate [cytosol]
   Genes: k141_33_127 or k141_33_128 or k141_95_44

120. Cysteate transport via ABC system
   L-Cysteate [extracellular space] + ATP [cytosol] + H2O [cytosol] → L-Cysteate [cytosol] + ADP [cytosol] + H+ [cytosol] + Phosphate [cytosol]
   Genes: k141_33_13

121. L-leucine transport via ABC system
   ATP [cytosol] + H2O [cytosol] + L-Leucine [extracellular space] → ADP [cytosol] + H+ [cytosol] + L-Leucine [cytosol] + Phosphate [cytosol]
   Genes: k141_118_34 or k141_118_35 or k141_171_102 or k141_188_23 or k141_188_24 or (k141_119_4 and k141_119_5 and k141_119_6 and k141_119_7)

122. L-leucine transport in via sodium symport
   L-Leucine [periplasm] + Sodium [periplasm] ⇌ L-Leucine [cytosol] + Sodium [cytosol]
   Genes: k141_69_17

123. L leucine reversible transport via proton symport
   H+ [extracellular space] + L-Leucine [extracellular space] → H+ [cytosol] + L-Leucine [cytosol]
   Genes: k141_154_35 or k141_69_17

124. Lipoate transport via proton symport
   H+ [extracellular space] + Lipoate [extracellular space] → H+ [cytosol] + Lipoate [cytosol]
   Genes: k141_132_12

125. Laminoribiose transport via ABC-transporter
   ATP [cytosol] + H2O [cytosol] + Laminaribiose [extracellular space] → ADP [cytosol] + H+ [cytosol] + Laminaribiose [cytosol] + Phosphate [cytosol]
   Genes: k141_33_20

126. Tripeptide transport
   ATP [cytosol] + H2O [cytosol] + Lysine-glutamine-glycine tripeptide [extracellular space] → ADP [cytosol] + H+ [cytosol] + Lysine-glutamine-glycine tripeptide [cytosol] + Phosphate [cytosol]
   Genes: k141_86_11

127. MALTHPabc
   ATP [cytosol] + H2O [cytosol] + Maltoheptaose [extracellular space] → ADP [cytosol] + H+ [cytosol] + Maltoheptaose [cytosol] + Phosphate [cytosol]
   Genes: k141_131_1 and k141_33_20 and k141_33_21

128. Maltohexaose transport via ABC system
   ATP [cytosol] + H2O [cytosol] + Maltohexaose [extracellular space] → ADP [cytosol] + H+ [cytosol] + Maltohexaose [cytosol] + Phosphate [cytosol]
   Genes: k141_102_43 and k141_102_44 and k141_102_45 and k141_131_1

129. Maltotriose transport via ABC system, EC 3.6.3
   ATP [cytosol] + H2O [cytosol] + Maltotriose [extracellular space] → ADP [cytosol] + H+ [cytosol] + Maltotriose [cytosol] + Phosphate [cytosol]
   Genes: k141_33_20 or (k141_102_45 and k141_33_20) or (k141_102_43 and k141_102_44 and k141_102_45 and k141_131_1)

130. Maltose transport via ABC system, EC 3.6.3.19
   ATP [cytosol] + H2O [cytosol] + Maltose [extracellular space] → ADP [cytosol] + H+ [cytosol] + Maltose [cytosol] + Phosphate [cytosol]
   Genes: k141_131_1 or k141_33_127 or k141_33_20 or (k141_102_44 and k141_33_127) or (k141_102_45 and k141_33_20) or (k141_33_127 and k141_33_128) or (k141_102_43 and k141_102_44 and k141_102_45) or (k141_131_1 and k141_33_127 and k141_33_128) or (k141_131_1 and k141_33_20 and k141_33_21)

131. Maltose transport via PEP:Pyr PTS
   Maltose [extracellular space] + Phosphoenolpyruvate [cytosol] → Maltose 6'-phosphate [cytosol] + Pyruvate [cytosol]
   Genes: (k141_118_53 and k141_118_54) or (k141_154_13 and k141_26_4) or (k141_118_53 and k141_118_54 and k141_26_5 and k141_85_43)

132. Malate HNa lactate antiporter
   2 H+ [extracellular space] + L-Lactate [cytosol] + L-Malate [extracellular space] + Sodium [cytosol] → 2 H+ [cytosol] + L-Lactate [extracellular space] + L-Malate [cytosol] + Sodium [extracellular space]
   Genes: k141_26_45

133. L malate reversible transport via proton symport
   H+ [extracellular space] + L-Malate [extracellular space] → H+ [cytosol] + L-Malate [cytosol]
   Genes: k141_110_68

134. Namalate symporter
   L-Malate [extracellular space] + Sodium [extracellular space] → L-Malate [cytosol] + Sodium [cytosol]
   Genes: k141_110_68

135. Mannobiose transport via ABC transporter
   ATP [cytosol] + H2O [cytosol] + Mannobiose (beta-1,4) [extracellular space] → ADP [cytosol] + H+ [cytosol] + Mannobiose (beta-1,4) [cytosol] + Phosphate [cytosol]
   Genes: k141_173_34 or (k141_173_34 and k141_95_45)

136. Mannotriose transport via ABC transporter
   ATP [cytosol] + H2O [cytosol] + Mannotriose (beta-1,4) [extracellular space] → ADP [cytosol] + H+ [cytosol] + Mannotriose (beta-1,4) [cytosol] + Phosphate [cytosol]
   Genes: k141_173_34

137. D-mannose transport via PEP:Pyr PTS
   D-Mannose [extracellular space] + Phosphoenolpyruvate [cytosol] → D-Mannose 6-phosphate [cytosol] + Pyruvate [cytosol]
   Genes: k141_132_25 or (k141_114_15 and k141_193_5) or (k141_114_15 and k141_22_4) or (k141_114_15 and k141_118_53 and k141_118_54) or (k141_118_53 and k141_118_54 and k141_132_25) or (k141_118_53 and k141_118_54 and k141_132_26) or (k141_118_53 and k141_118_54 and k141_132_27) or (k141_131_10 and k141_131_8 and k141_131_9) or (k141_131_10 and k141_131_9 and k141_169_8) or (k141_131_9 and k141_132_25 and k141_132_27) or (k141_114_15 and k141_118_53 and k141_118_54 and k141_85_43) or (k141_131_10 and k141_131_9 and k141_132_24 and k141_169_7)

138. Melibiose transport via ABC system (import)
   ATP [cytosol] + H2O [cytosol] + Melibiose [extracellular space] → ADP [cytosol] + H+ [cytosol] + Melibiose [cytosol] + Phosphate [cytosol]
   Genes: k141_33_20

139. L-Methionine S-oxide transport via ABC system
   ATP [cytosol] + H2O [cytosol] + L-Methionine Sulfoxide [extracellular space] → ADP [cytosol] + H+ [cytosol] + L-Methionine Sulfoxide [cytosol] + Phosphate [cytosol]
   Genes: (k141_154_1 and k141_154_2) or (k141_154_2 and k141_26_43)

140. L-Methionine R-oxide transport via ABC system
   ATP [cytosol] + H2O [cytosol] + L-methionine-R-sulfoxide [extracellular space] → ADP [cytosol] + H+ [cytosol] + L-methionine-R-sulfoxide [cytosol] + Phosphate [cytosol]
   Genes: (k141_154_1 and k141_154_2) or (k141_154_2 and k141_26_43)

141. L methionine R oxide transport via ABC system
   ATP [cytosol] + H2O [cytosol] + L methionine R oxide [extracellular space] → ADP [cytosol] + H+ [cytosol] + L methionine R oxide [cytosol] + Phosphate [cytosol]
   Genes: (k141_118_35 and k141_69_26 and k141_86_19) or (k141_154_1 and k141_154_2 and k141_154_3)

142. L methionine S oxide transport via ABC system
   ATP [cytosol] + H2O [cytosol] + L Methionine S oxide [extracellular space] → ADP [cytosol] + H+ [cytosol] + L Methionine S oxide [cytosol] + Phosphate [cytosol]
   Genes: (k141_118_35 and k141_69_26 and k141_86_19) or (k141_154_1 and k141_154_2 and k141_154_3)

143. L-methionine transport via ABC system
   ATP [cytosol] + H2O [cytosol] + L-Methionine [extracellular space] → ADP [cytosol] + H+ [cytosol] + L-Methionine [cytosol] + Phosphate [cytosol]
   Genes: k141_118_34 or k141_118_35 or k141_171_102 or k141_188_23 or k141_188_24 or (k141_154_1 and k141_154_2) or (k141_154_1 and k141_26_42) or (k141_154_2 and k141_26_43) or (k141_26_41 and k141_26_42) or (k141_26_42 and k141_26_43) or (k141_118_35 and k141_69_26 and k141_86_19) or (k141_154_1 and k141_154_2 and k141_154_3) or (k141_154_1 and k141_154_2 and k141_26_41) or (k141_154_1 and k141_26_41 and k141_26_42) or (k141_154_2 and k141_26_41 and k141_26_43) or (k141_26_41 and k141_26_42 and k141_26_43)

144. D-Mannitol 1-phosphate transport (transport mechanism unknown - evidence from biolog data)
   D-Mannitol 1-phosphate [extracellular space] ⇌ D-Mannitol 1-phosphate [cytosol]

145. Mannitol transport via PEP:Pyr PTS
   D-Mannitol [extracellular space] + Phosphoenolpyruvate [cytosol] → D-Mannitol 1-phosphate [cytosol] + Pyruvate [cytosol]
   Genes: (k141_118_53 and k141_118_54) or (k141_118_53 and k141_118_54 and k141_193_6)

146. Methanesulfonate transport via ABC system
   ATP [cytosol] + H2O [cytosol] + Methanesulfonate [extracellular space] → ADP [cytosol] + H+ [cytosol] + Methanesulfonate [cytosol] + Phosphate [cytosol]
   Genes: k141_33_13

147. Potassium/sodium symport system (periplasm)
   Potassium [periplasm] + Sodium [periplasm] → Potassium [cytosol] + Sodium [cytosol]
   Genes: k141_110_33

148. Sodium proton antiporter (H:NA is 2)
   2 H+ [extracellular space] + Sodium [cytosol] → 2 H+ [cytosol] + Sodium [extracellular space]
   Genes: (k141_115_9 and k141_26_45) or (k141_115_9 and k141_85_52)

149. Nitrite transport in via proton symport, reversible
   H+ [extracellular space] + Nitrite [extracellular space] → H+ [cytosol] + Nitrite [cytosol]
   Genes: k141_95_70

150. OXAt_1
   Oxalate [extracellular space] ⇌ Oxalate [cytosol]

151. L phenylalanine reversible transport via proton symport
   H+ [extracellular space] + L-Phenylalanine [extracellular space] → H+ [cytosol] + L-Phenylalanine [cytosol]
   Genes: k141_69_19

152. Phosphate transport via ABC system, EC 3.6.3.27
   ATP [cytosol] + H2O [cytosol] + Phosphate [extracellular space] → ADP [cytosol] + H+ [cytosol] + 2 Phosphate [cytosol]
   Genes: k141_52_23 or k141_52_24 or k141_52_25 or k141_52_27 or (k141_52_25 and k141_52_27) or (k141_52_24 and k141_52_25 and k141_52_27) or (k141_17_9 and k141_52_24 and k141_52_25 and k141_52_27) or (k141_52_23 and k141_52_24 and k141_52_25 and k141_52_27) or (k141_17_9 and k141_52_24 and k141_52_25 and k141_52_26 and k141_52_27)

153. Propanoyl phosphate transport (transport mechanism unknown - evidence from biolog data)
   Propanoyl phosphate [extracellular space] ⇌ Propanoyl phosphate [cytosol]

154. Diphosphate transport in via ABC system
   ATP [cytosol] + H2O [cytosol] + Diphosphate [extracellular space] → ADP [cytosol] + H+ [cytosol] + Phosphate [cytosol] + Diphosphate [cytosol]
   Genes: k141_17_9 and k141_52_24 and k141_52_25 and k141_52_26 and k141_52_27

155. Tripeptide Opp3 transport
   ATP [cytosol] + H2O [cytosol] + Proline-histidine-glutamine tripeptide [extracellular space] → ADP [cytosol] + H+ [cytosol] + Phosphate [cytosol] + Proline-histidine-glutamine tripeptide [cytosol]
   Genes: k141_188_31 and k141_188_33 and k141_188_34 and k141_188_35 and k141_188_36

156. L-proline transport via ABC system
   ATP [cytosol] + H2O [cytosol] + L-Proline [extracellular space] → ADP [cytosol] + H+ [cytosol] + Phosphate [cytosol] + L-Proline [cytosol]
   Genes: k141_118_34 or k141_118_35 or k141_171_102 or k141_188_23 or k141_188_24 or k141_47_8 or (k141_171_76 and k141_171_77) or (k141_33_17 and k141_33_18) or (k141_33_18 and k141_85_4)

157. Putrescine transport via ABC system, EC 3.6.3.31
   ATP [cytosol] + H2O [cytosol] + Putrescine [extracellular space] → ADP [cytosol] + H+ [cytosol] + Phosphate [cytosol] + Putrescine [cytosol]
   Genes: k141_125_26 or k141_131_1 or k141_16_2 or k141_87_13 or (k141_119_25 and k141_125_26 and k141_125_29) or (k141_125_26 and k141_125_28 and k141_125_29) or (k141_125_26 and k141_125_27 and k141_125_28 and k141_125_29)

158. Agmatine/putrescine antiporter (periplasm)
   Agmatine [periplasm] + Putrescine [cytosol] ⇌ Agmatine [cytosol] + Putrescine [periplasm]
   Genes: k141_2_16 or k141_38_3 or k141_69_19

159. Riboflavin transport in via proton symport
   H+ [extracellular space] + Riboflavin C17H20N4O6 [extracellular space] → H+ [cytosol] + Riboflavin C17H20N4O6 [cytosol]
   Genes: k141_33_90 or (k141_33_90 and k141_95_30 and k141_95_31 and k141_95_32)

160. L-Rhamnose transport (transport mechanism unknown - evidence from biolog data)
   L-Rhamnose [extracellular space] ⇌ L-Rhamnose [cytosol]

161. L-rhamnose transport (ATP-dependent)
   ATP [cytosol] + H2O [cytosol] + L-Rhamnose [extracellular space] → ADP [cytosol] + H+ [cytosol] + Phosphate [cytosol] + L-Rhamnose [cytosol]
   Genes: k141_188_34 and k141_188_36 and k141_95_41

162. Salicin transport via PEP:Pyr PTS
   Phosphoenolpyruvate [cytosol] + Salicin [extracellular space] → Pyruvate [cytosol] + Salicin 6-phosphate [cytosol]
   Genes: (k141_118_53 and k141_118_54) or (k141_118_53 and k141_52_54) or (k141_118_53 and k141_118_54 and k141_26_14)

163. SALCt
   Salicylate [extracellular space] ⇌ Salicylate [cytosol]

164. Tripeptide transport
   ATP [cytosol] + H2O [cytosol] + Serine-glutamine-glycine tripeptide [extracellular space] → ADP [cytosol] + H+ [cytosol] + Phosphate [cytosol] + Serine-glutamine-glycine tripeptide [cytosol]
   Genes: k141_86_11 or (k141_188_31 and k141_188_33 and k141_188_34 and k141_188_35 and k141_188_36)

165. L-serine transport via ABC system (periplasm)
   ATP [cytosol] + H2O [cytosol] + L-Serine [periplasm] → ADP [cytosol] + H+ [cytosol] + Phosphate [cytosol] + L-Serine [cytosol]
   Genes: k141_119_4 and k141_119_5 and k141_119_6 and k141_119_7

166. L serine reversible transport via proton symport
   H+ [extracellular space] + L-Serine [extracellular space] → H+ [cytosol] + L-Serine [cytosol]
   Genes: k141_2_16 or k141_69_19

167. Siderophore Mediated Iron Acquisition: Staphyloferrin A transport via ABC
   ATP [cytosol] + H2O [cytosol] + Iron bound extracellular staphyloferrin B [extracellular space] → ADP [cytosol] + Fe2+ [cytosol] + H+ [cytosol] + Phosphate [cytosol] + Staphyloferrin B [cytosol]
   Genes: k141_137_6 and k141_137_8

168. STFRNBt
   Staphyloferrin B [cytosol] → Staphyloferrin B [extracellular space]
   Genes: k141_188_17

169. Siderophore Mediated Iron Acquisition: Staphyloferrin B transport via ABC
   ATP [cytosol] + H2O [cytosol] + Iron bound extracellular staphyloferrin A [extracellular space] → ADP [cytosol] + Fe2+ [cytosol] + H+ [cytosol] + Phosphate [cytosol] + Staphyloferrin A [cytosol]
   Genes: k141_137_7 and k141_137_8 and k141_95_55

170. Siderophore Mediated Iron Acquisition: Staphyloferrin A export
   ATP [cytosol] + H2O [cytosol] + Staphyloferrin A [cytosol] → ADP [cytosol] + H+ [cytosol] + Phosphate [cytosol] + Staphyloferrin A [extracellular space]
   Genes: k141_137_6 and k141_137_8

171. Sulfate transport in via proton symport
   H+ [extracellular space] + Sulfate [extracellular space] → H+ [cytosol] + Sulfate [cytosol]
   Genes: k141_132_17

172. Spermidine transport via ABC system, EC 3.6.3.31
   ATP [cytosol] + H2O [cytosol] + Spermidine [extracellular space] → ADP [cytosol] + H+ [cytosol] + Phosphate [cytosol] + Spermidine [cytosol]
   Genes: k141_125_26 or k141_125_28 or (k141_119_25 and k141_125_26 and k141_125_29) or (k141_125_26 and k141_125_28 and k141_125_29) or (k141_125_26 and k141_125_27 and k141_125_28 and k141_125_29)

173. Sucrose ABC transporter (periplasm)
   ATP [cytosol] + H2O [cytosol] + Sucrose [periplasm] → ADP [cytosol] + H+ [cytosol] + Phosphate [cytosol] + Sucrose [cytosol]
   Genes: k141_131_1 and k141_33_20

174. Sucrose transport via PEP:Pyr PTS
   Phosphoenolpyruvate [cytosol] + Sucrose [extracellular space] → Pyruvate [cytosol] + Sucrose 6-phosphate [cytosol]
   Genes: k141_69_9 or (k141_118_53 and k141_118_54) or (k141_118_53 and k141_118_54 and k141_26_55) or (k141_118_53 and k141_118_54 and k141_69_9)

175. Sulfate transport via ABC system, EC 3.6.3.25
   ATP [cytosol] + H2O [cytosol] + Sulfate [extracellular space] → ADP [cytosol] + H+ [cytosol] + Phosphate [cytosol] + Sulfate [cytosol]
   Genes: k141_110_55 or k141_33_9 or k141_87_13 or k141_95_31 or (k141_119_25 and k141_33_65)

176. Sulfur diffusion
   Sulfur [extracellular space] ⇌ Sulfur [cytosol]
   Genes: none (spontaneous)

177. Taurine transport via ABC system, EC 3.6.3.36
   ATP [cytosol] + H2O [cytosol] + Taurine [extracellular space] → ADP [cytosol] + H+ [cytosol] + Phosphate [cytosol] + Taurine [cytosol]
   Genes: k141_33_13 or k141_41_8

178. Thymidine transport in via proton symport
   H+ [extracellular space] + Thymidine [extracellular space] → H+ [cytosol] + Thymidine [cytosol]
   Genes: k141_102_32

179. Thiamine transport via ABC system
   ATP [cytosol] + H2O [cytosol] + Thiamin [extracellular space] → ADP [cytosol] + H+ [cytosol] + Phosphate [cytosol] + Thiamin [cytosol]
   Genes: k141_43_8 or (k141_43_8 and k141_43_9)

180. L threonine reversible transport via proton symport
   H+ [extracellular space] + L-Threonine [extracellular space] → H+ [cytosol] + L-Threonine [cytosol]
   Genes: k141_69_19

181. Trehalose  transport via ABC system
   ATP [cytosol] + H2O [cytosol] + Trehalose [extracellular space] → ADP [cytosol] + H+ [cytosol] + Phosphate [cytosol] + Trehalose [cytosol]
   Genes: (k141_102_45 and k141_33_20) or (k141_131_1 and k141_33_20 and k141_33_21)

182. Trehalose transport via PEP:Pyr PTS, EC 2.7.1.69
   Phosphoenolpyruvate [cytosol] + Trehalose [extracellular space] → Pyruvate [cytosol] + Alpha,alpha'-Trehalose 6-phosphate [cytosol]
   Genes: k141_154_13 or (k141_118_53 and k141_118_54 and k141_190_90) or (k141_118_53 and k141_118_54 and k141_69_9)

183. L tryptophan reversible transport via proton symport
   H+ [extracellular space] + L-Tryptophan [extracellular space] → H+ [cytosol] + L-Tryptophan [cytosol]
   Genes: k141_69_19

184. Thiosulfate transport via ABC system, EC 3.6.3.25
   ATP [cytosol] + H2O [cytosol] + Thiosulfate [extracellular space] → ADP [cytosol] + H+ [cytosol] + Phosphate [cytosol] + Thiosulfate [cytosol]
   Genes: k141_33_9 or k141_87_13 or k141_95_31

185. Tetracyline/H+ Antiport
   H+ [extracellular space] + Tetracycline [cytosol] → H+ [cytosol] + Tetracycline [extracellular space]
   Genes: k141_63_2

186. L tyrosine reversible transport via proton symport
   H+ [extracellular space] + L-Tyrosine [extracellular space] → H+ [cytosol] + L-Tyrosine [cytosol]
   Genes: k141_69_19

187. Urate permease
   H+ [extracellular space] + Urate [extracellular space] → H+ [cytosol] + Urate [cytosol]
   Genes: k141_190_75

188. Uracil transport in via proton symport
   H+ [extracellular space] + Uracil [extracellular space] → H+ [cytosol] + Uracil [cytosol]
   Genes: k141_190_75 or k141_197_22

189. L-valine transport via ABC system
   ATP [cytosol] + H2O [cytosol] + L-Valine [extracellular space] → ADP [cytosol] + H+ [cytosol] + Phosphate [cytosol] + L-Valine [cytosol]
   Genes: k141_118_34 or k141_118_35 or k141_171_102 or k141_188_23 or k141_188_24 or (k141_119_4 and k141_119_5 and k141_119_6 and k141_119_7)

190. L valine reversible transport via proton symport
   H+ [extracellular space] + L-Valine [extracellular space] → H+ [cytosol] + L-Valine [cytosol]
   Genes: k141_154_35 or k141_69_17

191. Xanthine transport in via proton symport
   H+ [extracellular space] + Xanthine [extracellular space] → H+ [cytosol] + Xanthine [cytosol]
   Genes: k141_190_75 or k141_197_22

192. Xylotriose ABC transport
   ATP [cytosol] + H2O [cytosol] + Xylotriose [extracellular space] → ADP [cytosol] + H+ [cytosol] + Phosphate [cytosol] + Xylotriose [cytosol]
   Genes: k141_33_9

193. Oligo-xylan ABC transport
   ATP [cytosol] + H2O [cytosol] + Xylan (4 backbone units, 1 glcur side chain) [extracellular space] → ADP [cytosol] + H+ [cytosol] + Phosphate [cytosol] + Xylan (4 backbone units, 1 glcur side chain) [cytosol]
   Genes: k141_33_9 or (k141_188_35 and k141_188_36 and k141_95_43 and k141_95_44)

194. Xylobiose ABC transport
   ATP [cytosol] + H2O [cytosol] + Xylobiose [extracellular space] → ADP [cytosol] + H+ [cytosol] + Phosphate [cytosol] + Xylobiose [cytosol]
   Genes: k141_33_9

195. D-xylose transport via ABC system
   ATP [cytosol] + H2O [cytosol] + D-Xylose [extracellular space] → ADP [cytosol] + H+ [cytosol] + Phosphate [cytosol] + D-Xylose [cytosol]
   Genes: k141_33_9 or (k141_193_19 and k141_87_12) or (k141_188_35 and k141_188_36 and k141_95_43 and k141_95_44)

196. D-xylose transport in via proton symport
   H+ [extracellular space] + D-Xylose [extracellular space] → H+ [cytosol] + D-Xylose [cytosol]
   Genes: k141_33_128

197. Zinc transport via ABC system, EC 3.6.3.5
   ATP [cytosol] + H2O [cytosol] + Zinc [extracellular space] → ADP [cytosol] + H+ [cytosol] + Phosphate [cytosol] + Zinc [cytosol]
   Genes: k141_17_25 or k141_2_15 or k141_37_11 or (k141_187_17 and k141_187_18) or (k141_187_18 and k141_2_15) or (k141_2_14 and k141_2_15) or (k141_187_16 and k141_187_17 and k141_187_18)

198. Facilitated diffusion
   Folate [extracellular space] → Folate [cytosol]
   Genes: k141_95_30 and k141_95_31 and k141_95_32

199. Acetoin transport via ABC system
   R Acetoin [extracellular space] + ATP [cytosol] + H2O [cytosol] → R Acetoin [cytosol] + ADP [cytosol] + H+ [cytosol] + Phosphate [cytosol]
   Genes: k141_130_18 or (k141_130_23 and k141_33_9 and k141_79_9)

200. Acetoin efflux  via ABC system
   R Acetoin [cytosol] + ATP [cytosol] + H2O [cytosol] → R Acetoin [extracellular space] + ADP [cytosol] + H+ [cytosol] + Phosphate [cytosol]
   Genes: k141_130_23 and k141_33_9 and k141_79_9

201. Choline transport via ABC system
   ATP [cytosol] + Choline [extracellular space] + H2O [cytosol] → ADP [cytosol] + Choline [cytosol] + H+ [cytosol] + Phosphate [cytosol]
   Genes: (k141_33_17 and k141_33_18) or (k141_33_18 and k141_85_4) or (k141_85_1 and k141_85_2 and k141_85_3 and k141_85_4)

202. T00114b
   ATP [cytosol] + Choline [cytosol] + H2O [cytosol] → ADP [cytosol] + Choline [extracellular space] + H+ [cytosol] + Phosphate [cytosol]
   Genes: k141_33_18 and k141_85_4

203. Copper transport via ABC system, EC 3.6.3.4
   ATP [cytosol] + Copper [extracellular space] + H2O [cytosol] → ADP [cytosol] + Copper [cytosol] + H+ [cytosol] + Phosphate [cytosol]
   Genes: k141_17_20 or k141_203_14

204. Copper export via ATPase, EC 3.6.3.4
   ATP [cytosol] + Copper [cytosol] + H2O [cytosol] → ADP [cytosol] + Copper [extracellular space] + H+ [cytosol] + Phosphate [cytosol]
   Genes: k141_17_19 or k141_17_20 or (k141_17_19 and k141_17_20)

205. D-methionine transport via ABC system
   ATP [cytosol] + H2O [cytosol] + D-Methionine [extracellular space] → ADP [cytosol] + H+ [cytosol] + D-Methionine [cytosol] + Phosphate [cytosol]
   Genes: (k141_26_41 and k141_26_42) or (k141_118_35 and k141_69_26 and k141_86_19) or (k141_154_1 and k141_154_2 and k141_154_3) or (k141_26_41 and k141_26_42 and k141_26_43)

206. Methionine antiporter
   H+ [extracellular space] + D-Methionine [cytosol] → H+ [cytosol] + D-Methionine [extracellular space]
   Genes: k141_26_45

207. Molybdate transport via ABC system, EC 3.6.3.29
   ATP [cytosol] + H2O [cytosol] + Molybdate [extracellular space] → ADP [cytosol] + H+ [cytosol] + Molybdate [cytosol] + Phosphate [cytosol]
   Genes: k141_26_26 or k141_33_9 or k141_83_16 or k141_87_13

208. T06232b, EC 3.6.3.29
   ATP [cytosol] + H2O [cytosol] + Molybdate [cytosol] → ADP [cytosol] + H+ [cytosol] + Molybdate [extracellular space] + Phosphate [cytosol]
   Genes: k141_83_16

209. D-ribose transport via ABC system, EC 3.6.3.17
   ATP [cytosol] + H2O [cytosol] + D-Ribose [extracellular space] → ADP [cytosol] + H+ [cytosol] + Phosphate [cytosol] + D-Ribose [cytosol]
   Genes: k141_193_19 or k141_33_127 or (k141_131_1 and k141_33_127 and k141_33_128) or (k141_131_1 and k141_33_20 and k141_33_21) or (k141_184_18 and k141_193_19 and k141_193_24) or (k141_184_18 and k141_193_19 and k141_33_129)

210. D ribose transport out via ABC system
   ATP [cytosol] + H2O [cytosol] + D-Ribose [cytosol] → ADP [cytosol] + H+ [cytosol] + Phosphate [cytosol] + D-Ribose [extracellular space]
   Genes: k141_184_18 or k141_184_19 or (k141_184_18 and k141_193_19 and k141_33_129)